One subsystem of AGORA 1.03 Dysgonomonas gadei ATCC BAA-286, a genome-scale metabolic model of Dysgonomonas gadei ATCC BAA-286: 32 reactions and 25 genes.

reaction | equation | compartment | EC | gene rule | PMID
4-amino-4-deoxychorismate synthase | chorismate + L-glutamine → 4-amino-4-deoxychorismate + L-glutamate(1-) | cytosol | 2.6.1.85 | 742766.3.peg.2258 or 742766.3.peg.3678 | -
4-aminobenzoate synthase | 4-amino-4-deoxychorismate → 4-Aminobenzoate + H+ + pyruvate | cytosol | 4.1.3.38 | 742766.3.peg.2258 or 742766.3.peg.3678 | -
dihydropteroate synthase | 2-Amino-4-hydroxy-6-hydroxymethyl-7,8-dihydropteridine + 4-Aminobenzoate → Dihydropteroate + H2O | cytosol | - | g.3127.peg.2730 | -
dihydrofolate synthase | ATP + Dihydropteroate + L-glutamate(1-) → ADP + 7,8-Dihydrofolate + H+ + phosphate | cytosol | 6.3.2.12, 6.3.2.17 | 742766.3.peg.4118 | -
dihydrofolate reductase | 7,8-Dihydrofolate + NADP+ ⇌ Folate + NADPH | cytosol | - | g.3127.peg.3967 | -
Dihydrofolate Reductase | 7,8-Dihydrofolate + H+ + NADPH ⇌ NADP+ + 5,6,7,8-Tetrahydrofolate | cytosol | 1.5.1.3 | 742766.3.peg.3705 | -
Folylpolyglutamate Synthetase | ATP + 4 L-glutamate(1-) + 5,6,7,8-Tetrahydrofolate → pentaglutamyl folate (THF) + ADP + 3 H2O + H+ + phosphate | cytosol | - | 742766.3.peg.4118 | -
TetrahydrofolateL-glutamate gamma-ligase (ADP-forming) | ATP + L-glutamate(1-) + 5,6,7,8-Tetrahydrofolate → ADP + H+ + phosphate + Tetrahydrofolyl-[Glu](2) | cytosol | 6.3.2.17 | g.3127.peg.3354 and g.3127.peg.3354 | -
Formate-Tetrahydrofolate Ligase | ATP + Formate + 5,6,7,8-Tetrahydrofolate → 10-Formyltetrahydrofolate + ADP + phosphate | cytosol | - | g.3127.peg.2442 | -
Folylpolyglutamate Synthetase (10Fthf) | 10-Formyltetrahydrofolate + ATP + 4 L-glutamate(1-) → 10-formyltetrahydrofolate-[Glu](5) + ADP + 3 H2O + H+ + phosphate | cytosol | - | g.3127.peg.3354 and g.3127.peg.3354 | -
formyltetrahydrofolate deformylase | 10-Formyltetrahydrofolate + H2O → Formate + H+ + 5,6,7,8-Tetrahydrofolate | cytosol | 3.5.1.10 | g.3127.peg.1752 | -
Glutamate formiminotransferase (EC 2.1.2.5) @ Glutamate formyltransferase | 5-Formiminotetrahydrofolate + L-glutamate(1-) ⇌ N-Formimidoyl-L-glutamate + H+ + 5,6,7,8-Tetrahydrofolate | cytosol | - | g.3127.peg.303 or g.3127.peg.323 | -
Glycine Cleavage System | Glycine + NAD+ + 5,6,7,8-Tetrahydrofolate → CO2 + 5,10-Methylenetetrahydrofolate + NADH + Ammonium | cytosol | 1.4.4.2, 1.8.1.4, 2.1.2.10 | g.3127.peg.480 | -
methylenetetrahydrofolate reductase NADPH2 | 5-Methyltetrahydrofolate + NADP+ ⇌ 2 H+ + 5,10-Methylenetetrahydrofolate + NADPH | cytosol | - | g.3127.peg.3222 | -
Methylenetetrahydrofolate Dehydrogenase (NADP) | 5,10-Methylenetetrahydrofolate + NADP+ ⇌ 5,10-Methenyltetrahydrofolate + NADPH | cytosol | 1.5.1.5 | g.3127.peg.3890 and g.3127.peg.3890 | -
aminomethyltransferase | 5-formyltetrahydrofolate(2-) + H+ ⇌ H2O + 5,10-Methenyltetrahydrofolate | cytosol | - | g.3127.peg.480 | -
Formiminotetrahydrofolate Cyclodeaminase (Ec 4.3.1.4) | 5-Formiminotetrahydrofolate + 2 H+ ⇌ 5,10-Methenyltetrahydrofolate + Ammonium | cytosol | - | g.3127.peg.778 | -
Methenyltetrahydrofolate Cyclohydrolase | H2O + 5,10-Methenyltetrahydrofolate ⇌ 10-Formyltetrahydrofolate + H+ | cytosol | 1.5.1.15, 3.5.4.9 | g.3127.peg.2442 or (g.3127.peg.3890 and g.3127.peg.3890) | -
5-Methyltetrahydrofolate:NAD+ Oxidoreductase / Ec:1.5.1.20 | 5-Methyltetrahydrofolate + NAD+ ⇌ 2 H+ + 5,10-Methylenetetrahydrofolate + NADH | cytosol | - | g.3127.peg.3222 | -
dihydropteroate synthase | 4-Aminobenzoate + 6-hydroxymethyl-dihydropterin pyrophosphate → Dihydropteroate + Diphosphate | cytosol | 2.5.1.15 | 742766.3.peg.3355 | -
dihydropteroate synthase | 2-Amino-4-hydroxy-6-hydroxymethyl-7,8-dihydropteridine diphosphate + 4-Aminobenzoate → Dihydropteroate + Diphosphate | cytosol | 2.5.1.15 | g.3127.peg.2730 | -
alkaline phosphatase (Dihydroneopterin) | 7,8-dihydroneopterin 3-triphosphate(4-) + 3 H2O → Dihydroneopterin + 2 H+ + 3 phosphate | cytosol | 3.1.3.1 | g.3127.peg.34 or g.3127.peg.1866 | -
dihydroneopterin aldolase | Dihydroneopterin → 2-Amino-4-hydroxy-6-hydroxymethyl-7,8-dihydropteridine + glycolaldehyde | cytosol | - | g.3127.peg.1181 | -
2-amino-4-hydroxy-6-hydroxymethyldihydropteridine diphosphokinase | 2-Amino-4-hydroxy-6-hydroxymethyl-7,8-dihydropteridine + ATP → 2-Amino-4-hydroxy-6-hydroxymethyl-7,8-dihydropteridine diphosphate + AMP + H+ | cytosol | - | g.3127.peg.3035 | -
dihydroneopterin aldolase | Dihydroneopterin → 6-hydroxymethyl dihydropterin + glycolaldehyde | cytosol | - | 742766.3.peg.2228 | -
6-hydroxymethyl-dihydropterin pyrophosphokinase | 6-hydroxymethyl dihydropterin + ATP → 6-hydroxymethyl-dihydropterin pyrophosphate + AMP + H+ | cytosol | 2.7.6.3 | 742766.3.peg.3943 | -
Meso-diaminopimelate D-dehydrogenase | meso-2,6-Diaminoheptanedioate + H2O + NADP+ ⇌ H+ + L-2-Amino-6-oxopimelate + NADPH + Ammonium | cytosol | - | g.3127.peg.385 | -
5-Formethyltetrahydrofolate Cyclo-Ligase | 5-formyltetrahydrofolate(2-) + ATP → ADP + 5,10-Methenyltetrahydrofolate + phosphate | cytosol | 6.3.3.2 | g.3127.peg.1796 | -
GTP 7, 8-8, 9-Dihydrolase | GTP + H2O → Formamidopyrimidine nucleoside triphosphate | cytosol | 3.5.4.16 | g.3127.peg.3172 | -
Formamidopyrimidine Nucleoside Triphosphate 7, 8-8, 9-Dihydrolase | Formamidopyrimidine nucleoside triphosphate + H2O → 2,5-Diaminopyrimidine nucleoside triphosphate + Formate + H+ | cytosol | 3.5.4.16 | g.3127.peg.3172 | -
GTP 7, 8-8, 9-Dihydrolase | 2,5-Diaminopyrimidine nucleoside triphosphate → 2,5-Diamino-6-(5-triphosphoryl-3,4-trihydroxy-2-oxopentyl)- amino-4-oxopyrimidine | cytosol | 3.5.4.16 | g.3127.peg.3172 | -
2-Amino-4-Hydroxy-6- (Erythro-1, 2, 3-Trihydroxypropyl) Dihydropteridine Triphosphate 7, 8-8, 9-Dihydrolase | 7,8-dihydroneopterin 3-triphosphate(4-) + H2O → 2,5-Diamino-6-(5-triphosphoryl-3,4-trihydroxy-2-oxopentyl)- amino-4-oxopyrimidine | cytosol | 3.5.4.16 | g.3127.peg.3172 | -

Subsystem: Folate metabolism